Reactions with no subsystem in Caenorhabditis elegans (part 2 of 2)
Subsystem of iCEL1314 (mxl6w94/C.elegans-longevity-simulation), a genome-scale metabolic model of Caenorhabditis elegans. It holds 235 reactions and 273 genes.

- Coenzyme A + Fatty acyl (C9:iso) carnitine → Fatty acyl (C9:iso) coa + L-Carnitine in the mitochondria. Acyl-CoA:L-carnitine O-acyltransferase II (Fatty acyl [C9:iso] CoA) (EC 2.3.1.21), encoded by cpt-2 [WBGene00011122].
- Coenzyme A + cis-11,12-methyleneoctadecanoyl carnitine → L-Carnitine + cis-11,12-methyleneoctadecanoyl coa in the mitochondria. Acyl-CoA:L-carnitine O-acyltransferase II (cis-11,12-methyleneoctadecanoyl-CoA) (EC 2.3.1.21), encoded by cpt-2 [WBGene00011122].
- Fatty acyl (C15:iso) carnitine + Coenzyme A → Fatty acyl (C15:iso) coa + L-Carnitine in the mitochondria. Acyl-CoA:L-carnitine O-acyltransferase II (Fatty acyl [C15:iso] CoA) (EC 2.3.1.21), encoded by cpt-2 [WBGene00011122].
- L-1-Pyrroline-3-hydroxy-5-carboxylate + H+ + H2O ⇌ L-4-Hydroxyglutamate semialdehyde in the mitochondria. L-1-Pyrroline-3-hydroxy-5-carboxylate spontaneous conversion to L-4-Hydroxyglutamate semialdehyde, mitochondrial, no gene assigned.
- L-Glutamate 5-semialdehyde ⇌ H+ + H2O + 1-Pyrroline-5-carboxylate in the mitochondria. L-glutamate 5-semialdehyde dehydratase, mitochondrial, no gene assigned.
- L-Carnitine + Fatty acyl (C9:iso) coa → Coenzyme A + Fatty acyl (C9:iso) carnitine in the cytosol. Acyl-CoA:L-carnitine O-acyltransferase I (Fatty acyl [C9:iso] CoA) (EC 2.3.1.21), encoded by cpt-1 [WBGene00012907] or cpt-3 [WBGene00021703] or cpt-4 [WBGene00019644] or cpt-5 [WBGene00008629] or cpt-6 [WBGene00020911].
- H2O + 1-phosphatidyl-1D-myo-inositol 3,5-bisphosphate(5-) → Phosphate + 1-Phosphatidyl-1D-myo-inositol 5-phosphate in the cytosol. phosphatidylinositol 3,5-bisphosphate 3-phosphatase (EC 3.1.3.95), encoded by mtm-1 [WBGene00003475] or mtm-3 [WBGene00003476] or mtm-6 [WBGene00003478]. KEGG R10928.
- Coenzyme A + Propionyl-carnitine → Propanoyl-CoA + L-Carnitine in the mitochondria. Propionyl-CoA:carnitine O-propionyltransferase II (EC 2.3.1.7), encoded by cpt-2 [WBGene00011122].
- Nicotinamide adenine dinucleotide → poly adp ribose + H+ + Nicotinamide in the cytosol. NAD+:poly(adenosine diphosphate D-ribose)ADP-D-ribosyltransferase (PARP) (EC 2.4.2.30), encoded by parp-1 [WBGene00004049] or parp-2 [WBGene00004050] or tank-1 [WBGene00004053]. KEGG R04176.
- H2O + Histone N6-acetyl-L-lysine + Nicotinamide adenine dinucleotide ⇌ Nicotinamide + O-Acetyl-ADP-ribose + Histone-L-Lysine in the cytosol. NAD-dependent histone deacetylase (EC 3.5.1.-), encoded by sir-2.1 [WBGene00004800] or sir-2.2 [WBGene00004801] or sir-2.3 [WBGene00004802] or sir-2.4 [WBGene00004803]. KEGG R10633.
- Histone-L-Lysine + Acetyl-CoA ⇌ Histone N6-acetyl-L-lysine + Coenzyme A + H+ in the cytosol. Acetyl-CoA:histone acetyltransferase (EC 2.3.1.48), encoded by C49F5.5 [WBGene00008209] or cbp-1 [WBGene00000366] or lsy-12 [WBGene00045419] or mys-1 [WBGene00007029] or oga-1 [WBGene00020596] or hat-1 [WBGene00044069] or elpc-3 [WBGene00014123] or mys-2 [WBGene00010537] or pcaf-1 [WBGene00021636] or mys-4 [WBGene00007914]. KEGG R03552.
- H2O + O-Acetyl-ADP-ribose ⇌ Acetate + ADPribose + H+ in the cytosol. O-acetyl-ADP-ribose deacetylase, no gene assigned.
- N-Acetyl-D-glucosaminylphosphatidylinositol + H2O ⇌ Acetate + D-glucosaminylphosphatidylinositol in the cytosol. N-Acetyl-D-glucosaminylphosphatidylinositol acetyhydrolase (EC 3.5.1.89), encoded by pigl-1 [WBGene00013131]. KEGG R03482.
- H2O + poly adp ribose → ADPribose in the cytosol. poly(ADP-ribose) glycohydrolase (PARG) (EC 3.2.1.143), encoded by parg-1 [WBGene00004051] or parg-2 [WBGene00004052].
- H2O + Dihydroxyacetone phosphate → Phosphate + Dihydroxyacetone in the cytosol. Glycerone phosphate phosphohydrolase (EC 3.1.3.1, 3.1.3.2), encoded by Y105C5B.3 [WBGene00013646] or F26C11.1 [WBGene00009146] or ZK792.1 [WBGene00014076] or pho-10 [WBGene00007328] or pho-11 [WBGene00007331] or pho-14 [WBGene00020471] or pho-5 [WBGene00015161] or pho-8 [WBGene00011262] or Y94H6A.7 [WBGene00022379] or F02E9.7 [WBGene00008531] or C27A2.12 [WBGene00206373] or acp-2 [WBGene00008802] or acp-3 [WBGene00008801] or acp-7 [WBGene00022246] or pho-1 [WBGene00004020] or pho-12 [WBGene00016152] or pho-4 [WBGene00004023] or pho-6 [WBGene00018696] or pho-7 [WBGene00011879] or pho-9 [WBGene00022181]. KEGG R01010.
- H2O + Propanoyl-CoA → Coenzyme A + Propionate (n-C3:0) + H+ in the cytosol. Acyl-CoA hydrolase (EC 3.1.2.18), no gene assigned. KEGG R00383.
- Adenylylselenate + ATP ⇌ 3'-Phosphoadenylylselenate + ADP + H+ in the cytosol. ATP:adenylylsulfate 3'-phosphotransferase (EC 2.7.1.25), encoded by pps-1 [WBGene00004091]. KEGG R04928.
- Nicotinamide adenine dinucleotide phosphate - reduced + 3'-Phosphoadenylylselenate ⇌ Selenite + Nicotinamide adenine dinucleotide phosphate + H+ + "Adenosine 3',5'-bisphosphate" in the cytosol. 3'-Phosphoadenylylselenate + NADPH <=> Adenosine 3',5'-bisphosphate + Selenite + NADP+ + H+, no gene assigned. KEGG R04940.
- H2O + "Adenosine 3',5'-bisphosphate" → Phosphate + AMP in the cytosol. Adenosine 3,5-bisphosphate 3-phosphohydrolase (EC 3.1.3.7), encoded by bpnt-1 [WBGene00044063] or gpap-1 [WBGene00012390]. KEGG R00188.
- 3 S-Adenosyl-L-methionine + Peptide 2-(3-carboxy-3-aminopropyl)-L-histidine ⇌ 3 S-Adenosyl-L-homocysteine + 3 H+ + Peptide diphthine in the cytosol. S-adenosyl-L-methionine:2-(3-carboxy-3-aminopropyl)-L-histidine-[translation elongation factor 2] methyltransferase (EC 2.1.1.98), encoded by dph-5 [WBGene00007194]. KEGG R10306.
- 2.324 H2O + 0.017249 L-Methionyl-tRNA (Met) + 0.022921 L-Tyrosyl-tRNA(Tyr) + 0.014203 L-Histidyl-tRNA(His) + 0.017276 L-Phenylalanyl-tRNA(Phe) + 0.004785 L-Tryptophanyl-tRNA(Trp) + 0.033232 L-Leucyl-tRNA(Leu) + 0.027047 L-Cysteinyl-tRNA(Cys) + 0.027694 L-Isoleucyl-tRNA(Ile) + 0.043435 L-Valyl-tRNA(Val) + 0.324 ATP + 0.048116 L-Arginyl-tRNA(Arg) + 0.036365 L-Lysine-tRNA (Lys) + 0.049284 L-Aspartyl-tRNA(Asp) + 0.072072 L-Alanyl-tRNA(Ala) + 0.049537 L-Glutamyl-tRNA(Glu) + 0.046288 L-Glutaminyl-tRNA(Gln) + 0.195952 Glycyl-tRNA(Gly) + 0.042924 L-Threonyl-tRNA(Thr) + 0.167533 L-Prolyl-tRNA(Pro) + 0.051072 L-Seryl-tRNA(Ser) + 2 GTP + 0.033015 L-Asparaginyl-tRNA(Asn) → 0.017276 tRNA(Phe) + 0.046288 tRNA(Gln) + 0.014203 tRNA(His) + 0.049537 tRNA (Glu) + 0.049284 tRNA(Asp) + 3.324 H+ + 0.043435 tRNA(Val) + 0.027694 tRNA(Ile) + 0.017249 tRNA(Met) + 2 GDP + 0.921682 Procollagen (unmodified portion) + 0.324 ADP + 0.048116 tRNA(Arg) + 0.033015 tRNA(Asn) + 0.027047 tRNA(Cys) + 0.072072 tRNA(Ala) + 0.036365 tRNA(Lys) + 0.051072 tRNA(Ser) + 0.195952 tRNA(Gly) + 0.072079 Procollagen L-proline (to be modified) + 0.006239 Procollagen L-lysine (to be modified) + 0.167533 tRNA(Pro) + 0.022921 tRNA(Tyr) + 0.004785 tRNA(Trp) + 0.033232 tRNA(Leu) + 2.324 Phosphate + 0.042924 tRNA(Thr) in the cytosol. Procollagen synthesis (unmodified protein), no gene assigned.
- 0.072079 Procollagen trans-4-hydroxy-L-proline + 0.921682 Procollagen (unmodified portion) + 0.006239 Procollagen 5-hydroxy-L-lysine → Procollagen (modified protein) in the cytosol. Procollagen synthesis (modified protein), no gene assigned.
- Procollagen (modified protein) → Procollagen (with di-Sulfide bridges for registration) in the cytosol. Procollagen registration (EC 5.3.4.1), encoded by pdi-1 [WBGene00003962] or pdi-2 [WBGene00003963] or pdi-3 [WBGene00003964] or pdi-6 [WBGene00015168] or C14B9.2 [WBGene00015752] or M04D5.1 [WBGene00014807] or Y49E10.4 [WBGene00013030] or ZK973.11 [WBGene00022836].
- 3 Procollagen (with di-Sulfide bridges for registration) → Procollagen (trimerized) in the cytosol. Procollagen trimerization, no gene assigned.
- Procollagen (trimerized) → 0.99814 Tropocollagen + 0.00186 Tropocollagen L-tyrosine (to be cross-linked) in the cytosol. Tropocollagen formation, encoded by dpy-31 [WBGene00006592] and bli-4 [WBGene00000254].
- 0.00186 Tropocollagen L-tyrosine (cross-linked) + 0.99814 Tropocollagen → Collagen in the cytosol. Collagen formation, no gene assigned.
- O2 + Nicotinamide adenine dinucleotide phosphate - reduced + 2 Tropocollagen L-tyrosine (to be cross-linked) + H+ → 2 H2O + Nicotinamide adenine dinucleotide phosphate + 2 Tropocollagen L-tyrosine (cross-linked) in the cytosol. Tropocollagen crosslinking by dual oxidase (EC 1.6.3.1, 1.11.1.7), encoded by bli-3 [WBGene00000253].
- 2-Oxoglutarate + O2 + Procollagen L-proline (to be modified) → Succinate + Procollagen trans-4-hydroxy-L-proline + CO2 in the cytosol. Procollagen-L-proline,2-oxoglutarate:oxygen oxidoreductase (4-hydroxylating) (EC 1.14.11.2), encoded by C14E2.4 [WBGene00015773] or Y43F8B.19 [WBGene00077688] or dpy-18 [WBGene00001077] or phy-2 [WBGene00004025] or phy-3 [WBGene00004026] or phy-4 [WBGene00012815]. KEGG R03219.
- Inorganic triphosphate + H2O → Diphosphate + Phosphate + H+ in the cytosol. inorganic triphosphatase (EC 3.6.1.25), no gene assigned. KEGG R00138.
- 3 H2O + Phosphatidylserine (bacteria) → Glycerol + 3 H+ + 2 R total from bacterial diet + O-Phospho-L-serine in the cytosol. Bacterial phosphatidylserine degradation (EC 3.1.1.4), encoded by ipla-1 [WBGene00019747] or ipla-2 [WBGene00009801] or ipla-3 [WBGene00012319] or ipla-4 [WBGene00017026] or ipla-5 [WBGene00019229] or ipla-6 [WBGene00022233] or ipla-7 [WBGene00011423] or C07E3.9 [WBGene00007419] or Y69A2AL.2 [WBGene00044468].
- O2 + Nicotinamide adenine dinucleotide phosphate - reduced + H+ → Nicotinamide adenine dinucleotide phosphate + Hydrogen peroxide in the cytosol. NADPH:oxygen oxidoreductase (EC 1.6.3.1), encoded by bli-3 [WBGene00000253] or duox-2 [WBGene00018771]. KEGG R07172.
- O2 + D-Alanine + H2O → Pyruvate + Hydrogen peroxide + Ammonium in the cytosol. D-alanine:oxygen oxidoreductase (deaminating) (EC 1.4.3.3), encoded by daao-1 [WBGene00022076]. KEGG R05861.
- H2O [cytosol] + ATP [cytosol] + 3 Sodium [cytosol] + 2 potassium [extracellular space] → 3 Sodium [extracellular space] + H+ [cytosol] + ADP [cytosol] + 2 potassium [cytosol] + Phosphate [cytosol]. Na+/K+ exchanging ATPase (EC 3.6.3.9), encoded by (eat-6 [WBGene00001137] or catp-4 [WBGene00007248] or catp-3 [WBGene00015660] or catp-2 [WBGene00015338] or catp-1 [WBGene00013672]) and (nkb-1 [WBGene00007646] or nkb-2 [WBGene00008074] or nkb-3 [WBGene00010117]).
- Palmitoyl-CoA (n-C16:0CoA) + O2 → trans-Hexadec-2-enoyl-CoA + Hydrogen peroxide in the cytosol. Palmitoyl-CoA oxidase (EC 1.3.3.6), encoded by acox-1.5 [WBGene00008167] or acox-1.1 [WBGene00008564] or acox-1.2 [WBGene00008565] or acox-1.3 [WBGene00008566] or acox-1.4 [WBGene00008567] or acox-3 [WBGene00019060] or acox-1.6 [WBGene00010336]. KEGG R00388.
- O2 + Decanoyl-CoA (n-C10:0CoA) → trans-Dec-2-enoyl-CoA + Hydrogen peroxide in the cytosol. Decanoyl-CoA oxidase (EC 1.3.3.6), encoded by acox-1.5 [WBGene00008167] or acox-1.1 [WBGene00008564] or acox-1.2 [WBGene00008565] or acox-1.3 [WBGene00008566] or acox-1.4 [WBGene00008567] or acox-3 [WBGene00019060] or acox-1.6 [WBGene00010336]. KEGG R00388.
- "1D-myo-Inositol 1,4,5-trisphosphate" + 2 ATP ⇌ "1D-myo-Inositol 1,3,4,5,6-pentakisphosphate" + 2 ADP + 2 H+ in the cytosol. ATP:1D-myo-inositol-1,4,5-trisphosphate 3,6-phosphotransferase (EC 2.7.1.151), encoded by ipmk-1 [WBGene00014081]. KEGG R10065.
- 2-Oxoglutarate + O2 + Histone N6,N6-dimethyl-L-lysine → Histone N6-methyl-L-lysine + Formaldehyde + Succinate + CO2 in the cytosol. protein-N6,N6-dimethyl-L-lysine,2-oxoglutarate:oxygen oxidoreductase (EC 1.14.11.27), encoded by jhdm-1 [WBGene00020821]. KEGG R09510.
- 2-Oxoglutarate + O2 + Histone N6-methyl-L-lysine → Formaldehyde + Succinate + CO2 + Histone-L-Lysine in the cytosol. protein-N6-methyl-L-lysine,2-oxoglutarate:oxygen oxidoreductase (EC 1.14.11.27), encoded by jhdm-1 [WBGene00020821]. KEGG R09511.
- Ubiquinone-9 + H2O + Ammonium + 3 Nicotinamide adenine dinucleotide → CO2 + Rhodoquinone-9 + 4 H+ + 3 Nicotinamide adenine dinucleotide - reduced in the mitochondria. rhodoquinone-9 biosynthesis, no gene assigned.
- H2O + ATP → Phosphate + ADP + H+ in the cytosol. maintenance atp, no gene assigned.
- ATP + R total 2 position + Coenzyme A → R total 2 coenzyme A + Diphosphate + AMP in the cytosol. fatty-acid--CoA ligase (Rtotal2) (EC 6.2.1.3), encoded by acs-2 [WBGene00009221] or acs-3 [WBGene00020343] or acs-4 [WBGene00018152] or acs-5 [WBGene00013575] or acs-13 [WBGene00022037] or acs-15 [WBGene00019920] or acs-17 [WBGene00016716] or acs-18 [WBGene00011173]. KEGG R00390.
- L-Carnitine + Propanoyl-CoA → Propionyl-carnitine + Coenzyme A in the cytosol. Propionyl-CoA:carnitine O-propionyltransferase II (EC 2.3.1.7), encoded by B0395.3 [WBGene00007175].
- R total 5 position + ATP + Coenzyme A → Diphosphate + AMP + R total 5 coenzyme A in the cytosol. fatty-acid--CoA ligase (Rtotal5) (EC 6.2.1.3), encoded by acs-2 [WBGene00009221] or acs-3 [WBGene00020343] or acs-4 [WBGene00018152] or acs-5 [WBGene00013575] or acs-13 [WBGene00022037] or acs-15 [WBGene00019920] or acs-17 [WBGene00016716] or acs-18 [WBGene00011173]. KEGG R00390.
- O2 + Tyramine + L-Ascorbate → H2O + Octopamine + Dehydroascorbate in the cytosol. tyramine beta-monooxygenase (EC 1.14.17.-), encoded by tbh-1 [WBGene00006541].
- L-Carnitine + Octanoyl-CoA (n-C8:0CoA) → Coenzyme A + Octanoyl carnitine in the cytosol. Octanoyl-CoA:L-carnitine O-octanoyltransferase (EC 2.3.1.137), encoded by F41E7.6 [WBGene00009622] or T20B3.1 [WBGene00011850]. KEGG R03779.
- H2O + 1-phosphatidyl-1D-myo-inositol 3,5-bisphosphate(5-) → Phosphate + 1-Phosphatidyl-1D-myo-inositol 3-phosphate in the cytosol. phosphatidylinositol 3,5-bisphosphate 5-phosphatase (EC 3.1.3.-), encoded by figo-1 [WBGene00007912]. KEGG R12124.
- Dolichol diphosphate + Phosphate ⇌ Diphosphate + Dolichol phosphate in the cytosol. Dolichyl-diphosphate:polyphosphate phosphotransferase (EC 2.7.4.20), no gene assigned. KEGG R02186.
- Retinol ⇌ 9-cis-retinol in the cytosol. retinol isomerase (9-cis), no gene assigned.
- O2 + Tetrahydrobiopterin + 1-Alkyl-2-lyso-sn-glycero-3-phosphocholine → H2O + "6,7-Dihydrobiopterin" + 1-hydroxyalkyl-2-lyso-sn-glycero-3-phosphocholine in the cytosol. glyceryl-ether monoxygenase (EC 1.14.16.5), encoded by agmo-1 [WBGene00007210]. KEGG R04044.
- 1-hydroxyalkyl-2-lyso-sn-glycero-3-phosphocholine → sn-Glycero-3-phosphocholine + Fatty aldehyde in the cytosol. Hydroxyalkyl-sn-glycerol decomposition, no gene assigned.
- L-Carnitine + Intermediary fatty acid C8:1 → Fatty acyl C8:1 carnitine + Coenzyme A in the cytosol. Acyl-CoA:L-carnitine O-acyltransferase I (intermediary fatty acyl [C8:1]-CoA) (EC 2.3.1.137), encoded by F41E7.6 [WBGene00009622] or T20B3.1 [WBGene00011850].
- L-Carnitine + Stearoyl-CoA (n-C18:0CoA) → Coenzyme A + Stearoylcarnitine in the cytosol. Acyl-CoA:L-carnitine O-acyltransferase I (Stearoyl-CoA ) (EC 2.3.1.21), encoded by cpt-1 [WBGene00012907] or cpt-3 [WBGene00021703] or cpt-4 [WBGene00019644] or cpt-5 [WBGene00008629] or cpt-6 [WBGene00020911].
- L-Carnitine + dihomo-gamma-linolenyl coenzyme A → dihomo-gamma-linolenyl carnitine + Coenzyme A in the cytosol. Acyl-CoA:L-carnitine O-acyltransferase I (dihomo-gamma-linolenyl CoA) (EC 2.3.1.21), encoded by cpt-1 [WBGene00012907] or cpt-3 [WBGene00021703] or cpt-4 [WBGene00019644] or cpt-5 [WBGene00008629] or cpt-6 [WBGene00020911].
- H2O + Inorganic triphosphate → Diphosphate + H+ + Phosphate in the mitochondria. inorganic triphosphatase (mitochondrial) (EC 3.6.1.25), no gene assigned. KEGG R00138.
- Uridine → Pseudouridine in the cytosol. pseudouridine synthase (EC 5.4.99.12), encoded by Y73B6BL.29 [WBGene00022250] or pus-1 [WBGene00004248]. KEGG R03020.
- Coenzyme A + O-Acetylcarnitine → Acetyl-CoA + L-Carnitine in the mitochondria. Acetyl-CoA:carnitine O-acetyltransferase II (EC 2.3.1.7), encoded by cpt-2 [WBGene00011122]. KEGG R02396.
- Glyceraldehyde 3-phosphate → Phosphate + Methylglyoxal in the cytosol. methylglyoxal synthase (EC 4.2.3.3), no gene assigned.
- Limited dextrin 1 → Limited dextrin 2 in the cytosol. dextrin transglycosylase (EC 2.4.1.25), encoded by agl-1 [WBGene00011050].
- Limited dextrin 2 + 0.2 H2O → 0.8 Limited dextrin 3 + 0.2 beta-D-Glucose in the cytosol. Dextrin 6-alpha-D-glucanohydrolase (EC 3.2.1.33), encoded by agl-1 [WBGene00011050].
- Limited dextrin 3 + Phosphate → D-Glucose 1-phosphate in the cytosol. dextrin phosphorylase (EC 2.4.1.1), encoded by pygl-1 [WBGene00020696].
- GDP-D-glucose + Phosphate ⇌ GDP + H+ + D-Glucose 1-phosphate in the cytosol. GDP:alpha-D-glucose 1-phosphate guanylyltransferase (EC 2.7.7.78), encoded by mcp-1 [WBGene00015678]. KEGG R09752.
- GTP + H+ + D-Glucose 1-phosphate ⇌ GDP-D-glucose + Diphosphate in the cytosol. GTP:alpha-D-glucose-1-phosphate guanylyltransferase (EC 2.7.7.13), encoded by tag-335 [WBGene00016583] or Y47D9A.1 [WBGene00021628].
- H2O + MGnFuc → N-Acetyl-D-glucosamine + MMFuc in the cytosol. beta-N-acetylglucosaminidase (acting on fnm2masn) (EC 3.2.1.52), encoded by hex-2 [WBGene00015767] or hex-3 [WBGene00012663] or hex-4 [WBGene00021766] or hex-5 [WBGene00013497].
- 0.028141 (alpha-D-mannosyl)4-beta-D-mannosyl-diacetylchitobiosyl-L-asparagine (protein) + 0.013612 M4Gn3 + 0.01648 MMFuc + 0.01185 N4-{N-Acetyl-beta-D-glucosaminyl-(1,2)-alpha-D-mannosyl-(1,3)-[N-acetyl-beta-D-glucosaminyl-(1,2)-alpha-D-mannosyl-(1,6)]-beta-D-mannosyl-(1,4)-N-acetyl-beta-D-glucosaminyl-(1,4)-[alpha-L-fucosyl-(1,6)]-N-acetyl-beta-D-glucosaminyl}asparagine + 0.843482 Chitin (monomer) + 0.03835 MM + 0.015623 (N-acetyl-D-glucosaminyl-(alpha-D-mannosyl)2-beta-D-mannosyl-diacetylchitobiosyl)-L-asparagine (protein) + 0.032462 M4Gn2 → 0.156518 L-Asparagine + Glycan pool in the cytosol. Glycan pooling, no gene assigned.
- H2O + (N-acetyl-D-glucosaminyl-(alpha-D-mannosyl)2-beta-D-mannosyl-diacetylchitobiosyl)-L-asparagine (protein) → N-Acetyl-D-glucosamine + MM in the cytosol. beta-N-acetylglucosaminidase (acting on nm2masn) (EC 3.2.1.52), encoded by hex-2 [WBGene00015767] or hex-3 [WBGene00012663] or hex-4 [WBGene00021766] or hex-5 [WBGene00013497].
- M4Gn3 + H2O → N-Acetyl-D-glucosamine + M4Gn2 in the cytosol. beta-N-acetylglucosaminidase (acting on nm3masn) (EC 3.2.1.52), encoded by hex-2 [WBGene00015767] or hex-3 [WBGene00012663] or hex-4 [WBGene00021766] or hex-5 [WBGene00013497].
- Coenzyme A + Octanoyl carnitine → Octanoyl-CoA (n-C8:0CoA) + L-Carnitine in the mitochondria. Acyl-CoA:L-carnitine O-acyltransferase II (Octanoyl-CoA) (EC 2.3.1.21), encoded by cpt-2 [WBGene00011122].
- Trimethylamine N-oxide + 2 Urea → in the cytosol. tmao and urea demand for osmotic balancing, no gene assigned.
- ATP + Coenzyme A + R total → R total Coenzyme A + Diphosphate + AMP in the cytosol. fatty-acid--CoA ligase (Rtotal) (EC 6.2.1.3), encoded by acs-2 [WBGene00009221] or acs-3 [WBGene00020343] or acs-4 [WBGene00018152] or acs-5 [WBGene00013575] or acs-13 [WBGene00022037] or acs-15 [WBGene00019920] or acs-17 [WBGene00016716] or acs-18 [WBGene00011173]. KEGG R00390.
- ATP + R total 3 position + Coenzyme A → Diphosphate + AMP + R total 3 Coenzyme A in the cytosol. fatty-acid--CoA ligase (Rtotal) (EC 6.2.1.3), encoded by acs-2 [WBGene00009221] or acs-3 [WBGene00020343] or acs-4 [WBGene00018152] or acs-5 [WBGene00013575] or acs-13 [WBGene00022037] or acs-15 [WBGene00019920] or acs-17 [WBGene00016716] or acs-18 [WBGene00011173]. KEGG R00390.
- ATP + Coenzyme A + R total 6 → Diphosphate + R total 6 Coenzyme A + AMP in the cytosol. fatty-acid--CoA ligase (Rtotal6) (EC 6.2.1.3), encoded by acs-2 [WBGene00009221] or acs-3 [WBGene00020343] or acs-4 [WBGene00018152] or acs-5 [WBGene00013575] or acs-13 [WBGene00022037] or acs-15 [WBGene00019920] or acs-17 [WBGene00016716] or acs-18 [WBGene00011173]. KEGG R00390.
- Phosphatidylinositol + ATP → H+ + 1-Phosphatidyl-1D-myo-inositol 5-phosphate + ADP in the cytosol. ATP:1-phosphatidyl-1D-myo-inositol 5-phosphotransferase (EC 2.7.1.150), encoded by ppk-3 [WBGene00004089]. KEGG R10951.
- Coenzyme A + Fatty acyl C8:1 carnitine → Intermediary fatty acid C8:1 + L-Carnitine in the mitochondria. Acyl-CoA:L-carnitine O-acyltransferase II (intermediary fatty acyl [C8:1]-CoA) (EC 2.3.1.21), encoded by cpt-2 [WBGene00011122].
- 3-Sulfino-L-alanine + H+ + Hydrogen peroxide → H2O + L-Cysteate in the mitochondria. sulfinic acid oxidation, no gene assigned.
- Reduced thioredoxin + Hydrogen peroxide → Oxidized thioredoxin + 2 H2O in the mitochondria. thioredoxin peroxidase (EC 1.11.1.15), encoded by prdx-2 [WBGene00006434] or prdx-3 [WBGene00011110].
- Hydrogen sulfide + Ubiquinone → Sulfur + Ubiquinol in the mitochondria. Sulfide:quinone oxidoreductase (EC 1.8.5.-), encoded by sqrd-1 [WBGene00008538].
- (S)-3-Hydroxybutanoyl-CoA + H2O → (S)-3-Hydroxybutanoate + Coenzyme A + H+ in the cytosol. (S) 3-hydroxybutyryl-CoA hydrolase (EC 3.1.2.4), encoded by hach-1 [WBGene00017301].
- L-Carnitine + cis-3,4-methylenedecanoyl coa → Coenzyme A + cis-3,4-methylenedecanoyl coa in the cytosol. Acyl-CoA:L-carnitine O-acyltransferase I (cis-3,4-methylenedecanoyl-CoA) (EC 2.3.1.21), encoded by cpt-1 [WBGene00012907] or cpt-3 [WBGene00021703] or cpt-4 [WBGene00019644] or cpt-5 [WBGene00008629] or cpt-6 [WBGene00020911].
- O2 + H+ + Nicotinamide adenine dinucleotide - reduced + dihydroceramide → 2 H2O + ceramide + Nicotinamide adenine dinucleotide in the cytosol. sphingolipid delta-4 desaturase (EC 1.14.-.-), encoded by F33D4.4 [WBGene00017996] or ttm-5 [WBGene00013197].
- 12 O2 + 12 H2O + 27-ascaryl-heptacosanoic acyl coa + 12 Coenzyme A + 12 Nicotinamide adenine dinucleotide → 12 Acetyl-CoA + ascaryl (ascr5) coa + 12 Hydrogen peroxide + 12 H+ + 12 Nicotinamide adenine dinucleotide - reduced in the cytosol. ascr5 synthesis, encoded by (acox-1.1 [WBGene00008564] or acox-1.2 [WBGene00008565]) and maoc-1 [WBGene00017123] and dhs-28 [WBGene00000991] and daf-22 [WBGene00013284].
- ATP + Bicarbonate + Acetyl-CoA ⇌ Malonyl-CoA + ADP + H+ + Phosphate in the cytosol. Acetyl-CoA:carbon-dioxide ligase (ADP-forming); biotin-carboxyl-carrier-protein:carbon-dioxide ligase (ADP-forming) (EC 6.4.1.2, 6.3.4.14), encoded by T28F3.5 [WBGene00012131] or pod-2 [WBGene00004076]. KEGG R04386, R04385.
- 4 Malonyl-CoA + 8 Nicotinamide adenine dinucleotide phosphate - reduced + Isovaleryl-CoA + 11 H+ → 3 H2O + 8 Nicotinamide adenine dinucleotide phosphate + 5 Coenzyme A + 4 CO2 + Fatty acid (C13:iso) in the cytosol. branched-chain fatty acid synthase (EC 2.3.1.85), encoded by fasn-1 [WBGene00009342].
- 2 Malonyl-CoA + 4 Nicotinamide adenine dinucleotide phosphate - reduced + 6 H+ + lignocericyl coenzyme A → 2 H2O + 4 Nicotinamide adenine dinucleotide phosphate + 2 Coenzyme A + octacosanoyl-CoA + 2 CO2 in the cytosol. Octacosanoic acid synthesis (EC 2.3.1.199, 1.1.1.330, 4.2.1.134, 1.3.1.93), encoded by elo-1 [WBGene00001239] and let-767 [WBGene00002891] and hpo-8 [WBGene00020517] and art-1 [WBGene00000198].
- 2-Oxoglutarate + 2 O2 + H2O + Nicotinamide adenine dinucleotide phosphate - reduced + ATP + Nicotinamide adenine dinucleotide + octacosanoyl-CoA + CDP-ascarylose → Nicotinamide adenine dinucleotide - reduced + Formate + 27-ascaryl-heptacosanoic acyl coa + CDP + Diphosphate + Succinate + Nicotinamide adenine dinucleotide phosphate + 3 H+ + CO2 + AMP in the cytosol. very long chain ascaroside (w-ascr-C27)  synthesis, no gene assigned.
- 3 O2 + Nicotinamide adenine dinucleotide phosphate - reduced + octacosanoyl-CoA + CDP-ascarylose → H2O + Nicotinamide adenine dinucleotide phosphate + 26-ascaryl-heptacosanoic acyl coa + CDP + Hydrogen peroxide + CO2 in the cytosol. very long chain ascaroside ((w-1)-ascr-C27)  synthesis, no gene assigned.
- 8 O2 + 8 H2O + 26-ascaryl-heptacosanoic acyl coa + 8 Coenzyme A + 8 Nicotinamide adenine dinucleotide → 8 Acetyl-CoA + ascaryl (ascr18) coa + 8 Hydrogen peroxide + 8 H+ + 8 Nicotinamide adenine dinucleotide - reduced in the cytosol. ascr18 synthesis, encoded by (acox-1.1 [WBGene00008564] or acox-3 [WBGene00019060]) and maoc-1 [WBGene00017123] and dhs-28 [WBGene00000991] and daf-22 [WBGene00013284].
- 7 Malonyl-CoA + 14 Nicotinamide adenine dinucleotide phosphate - reduced + 20 H+ + Acetyl-CoA → 6 H2O + 14 Nicotinamide adenine dinucleotide phosphate + 8 Coenzyme A + 7 CO2 + Hexadecanoate (n-C16:0) in the cytosol. fatty acid synthetase (palmitate, n-C16:0) (EC 2.3.1.85), encoded by fasn-1 [WBGene00009342]. KEGG R05188.
- L-Carnitine + Acetyl-CoA → O-Acetylcarnitine + Coenzyme A in the cytosol. Acetyl-CoA:carnitine O-acetyltransferase I (EC 2.3.1.7), encoded by B0395.3 [WBGene00007175]. KEGG R02396.
- 6 Malonyl-CoA + 12 Nicotinamide adenine dinucleotide phosphate - reduced + 17 H+ + Acetyl-CoA → 5 H2O + 12 Nicotinamide adenine dinucleotide phosphate + 7 Coenzyme A + 6 CO2 + tetradecanoate (n-C14:0) in the cytosol. fatty acid synthetase (n-C14:0) (EC 2.3.1.85), encoded by fasn-1 [WBGene00009342]. KEGG R05188.
- O2 + ascaryl (ascr18) coa + H2O + Coenzyme A + Nicotinamide adenine dinucleotide → Acetyl-CoA + Hydrogen peroxide + H+ + ascaryl (ascr10) coa + Nicotinamide adenine dinucleotide - reduced in the cytosol. ascr10 synthesis, encoded by (acox-1.1 [WBGene00008564] or acox-3 [WBGene00019060] or acox-1.4 [WBGene00008567]) and maoc-1 [WBGene00017123] and dhs-28 [WBGene00000991] and daf-22 [WBGene00013284].
- ascaryl (ascr10) coa + H2O → Coenzyme A + Ascaroside 10 + H+ in the cytosol. ascr-coa (ascr10) hydrolysis, no gene assigned.
- O2 + ascaryl (ascr10) coa → ascaryl (ascr3) coa + Hydrogen peroxide in the cytosol. ascr3 synthesis, encoded by acox-1.1 [WBGene00008564] or acox-1.4 [WBGene00008567].
- H2O + ascaryl (ascr3) coa → H+ + Coenzyme A + Ascaroside 3 in the cytosol. ascr-coa (ascr3) hydrolysis, no gene assigned.
- H2O + ascaryl (ascr3) coa + Coenzyme A + Nicotinamide adenine dinucleotide → Acetyl-CoA + ascaryl (ascr1) coa + H+ + Nicotinamide adenine dinucleotide - reduced in the cytosol. ascr1 synthesis, encoded by maoc-1 [WBGene00017123] and dhs-28 [WBGene00000991] and daf-22 [WBGene00013284].
- O2 + ascaryl (ascr1) coa → Hydrogen peroxide + ascaryl (ascr7) coa in the cytosol. ascr7 synthesis, encoded by acox-1.1 [WBGene00008564] or acox-1.3 [WBGene00008566].
- 2 H2O + Nicotinamide adenine dinucleotide + ascaryl (ascr7) coa → Nicotinamide adenine dinucleotide - reduced + Coenzyme A + H+ + Ascaroside 2 + CO2 in the cytosol. ascr2 synthesis (lumped with hydrolysis), encoded by maoc-1 [WBGene00017123] and dhs-28 [WBGene00000991].
- ascaryl (ascr7) coa + H2O → Ascaroside 7 + Coenzyme A + H+ in the cytosol. ascr-coa (ascr7) hydrolysis, no gene assigned.
- H2O + ascaryl (ascr1) coa → Ascaroside 1 + Coenzyme A + H+ in the cytosol. ascr-coa (ascr1) hydrolysis, no gene assigned.
- ascaryl (ascr18) coa + H2O → Coenzyme A + Ascaroside 18 + H+ in the cytosol. ascr-coa (ascr18) hydrolysis, no gene assigned.
- 3 Malonyl-CoA + 6 Nicotinamide adenine dinucleotide phosphate - reduced + Stearoyl-CoA (n-C18:0CoA) + 9 H+ → 3 H2O + 6 Nicotinamide adenine dinucleotide phosphate + 3 Coenzyme A + lignocericyl coenzyme A + 3 CO2 in the cytosol. merged fatty acid elongation (C18 to C24) (EC 2.3.1.199, 1.1.1.330, 4.2.1.134, 1.3.1.93), encoded by elo-1 [WBGene00001239] and let-767 [WBGene00002891] and hpo-8 [WBGene00020517] and art-1 [WBGene00000198]. KEGG R10825, R10826.
- stearidonyl coenzyme A + Malonyl-CoA + 2 Nicotinamide adenine dinucleotide phosphate - reduced + 3 H+ → H2O + eicosatetranoyl coenzyme A + 2 Nicotinamide adenine dinucleotide phosphate + Coenzyme A + CO2 in the cytosol. long chain fatty acid elongation (Stearidonoyl-CoA to Icosatetraenoyl-CoA) (EC 2.3.1.199, 1.1.1.330, 4.2.1.134, 1.3.1.93), encoded by (elo-1 [WBGene00001239] or elo-2 [WBGene00001240]) and let-767 [WBGene00002891] and hpo-8 [WBGene00020517] and art-1 [WBGene00000198]. KEGG R10825, R10826.
- L-Carnitine + eicosatetranoyl coenzyme A → Coenzyme A + Eicosatetranoyl carnitine in the cytosol. Acyl-CoA:L-carnitine O-acyltransferase I (eicosatetranoyl CoA) (EC 2.3.1.21), encoded by cpt-1 [WBGene00012907] or cpt-3 [WBGene00021703] or cpt-4 [WBGene00019644] or cpt-5 [WBGene00008629] or cpt-6 [WBGene00020911].
- O2 + eicosatetranoyl coenzyme A + 2 Ferrocytochrome b5 → 2 H2O + 2 Ferricytochrome b5 + timnodonyl coenzyme A in the cytosol. OMEGA3-fatty acid desaturase (EC 1.14.19.-), encoded by fat-1 [WBGene00001393].
- Nicotinamide adenine dinucleotide phosphate - reduced + H+ + 2 Ferricytochrome b5 ⇌ 2 Ferrocytochrome b5 + Nicotinamide adenine dinucleotide phosphate in the cytosol. NADPH:ferricytochrome-b5 oxidoreductase (EC 1.6.2.4), encoded by emb-8 [WBGene00001262]. KEGG R08539.
- O2 + Octadecenoyl-CoA (n-C18:1CoA) + 2 Ferrocytochrome b5 → 2 H2O + 2 Ferricytochrome b5 + linoleic coenzyme A in the cytosol. DELTA12-fatty-acid desaturase (EC 1.14.19.6), encoded by fat-2 [WBGene00001394].
- L-Carnitine + linoleic coenzyme A → Linoleyl carnitine + Coenzyme A in the cytosol. Acyl-CoA:L-carnitine O-acyltransferase I (linoleic CoA) (EC 2.3.1.21), encoded by cpt-1 [WBGene00012907] or cpt-3 [WBGene00021703] or cpt-4 [WBGene00019644] or cpt-5 [WBGene00008629] or cpt-6 [WBGene00020911].
- O2 + linoleic coenzyme A + 2 Ferrocytochrome b5 → 2 H2O + 2 Ferricytochrome b5 + alpha-Linolenoyl-CoA in the cytosol. OMEGA3-fatty acid desaturase (EC 1.14.19.-), encoded by fat-1 [WBGene00001393].
- O2 + dihomo-gamma-linolenyl coenzyme A + 2 Ferrocytochrome b5 → 2 H2O + 2 Ferricytochrome b5 + C20:4-CoA in the cytosol. DELTA5-fatty-acid desaturase (EC 1.14.19.-), encoded by fat-4 [WBGene00001396].
- L-Carnitine + C20:4-CoA → Coenzyme A + C20:4 carnitine in the cytosol. Acyl-CoA:L-carnitine O-acyltransferase I (fatty acyl [C20:4]-CoA) (EC 2.3.1.21), encoded by cpt-1 [WBGene00012907] or cpt-3 [WBGene00021703] or cpt-4 [WBGene00019644] or cpt-5 [WBGene00008629] or cpt-6 [WBGene00020911].
- O2 + 2 Ferrocytochrome b5 + C20:4-CoA → 2 H2O + 2 Ferricytochrome b5 + timnodonyl coenzyme A in the cytosol. DELTA5-fatty-acid desaturase (EC 1.14.19.-), encoded by fat-4 [WBGene00001396].
- L-Carnitine + timnodonyl coenzyme A → Coenzyme A + Timnodonyl carnitine in the cytosol. Acyl-CoA:L-carnitine O-acyltransferase I (timnodonyl CoA) (EC 2.3.1.21), encoded by cpt-1 [WBGene00012907] or cpt-3 [WBGene00021703] or cpt-4 [WBGene00019644] or cpt-5 [WBGene00008629] or cpt-6 [WBGene00020911].
- O2 + dihomo-gamma-linolenyl coenzyme A + 2 Ferrocytochrome b5 → 2 H2O + 2 Ferricytochrome b5 + eicosatetranoyl coenzyme A in the cytosol. OMEGA3-fatty acid desaturase (EC 1.14.19.-), encoded by fat-1 [WBGene00001393].
- O2 + Palmitoyl-CoA (n-C16:0CoA) + 2 Ferrocytochrome b5 → 2 H2O + 2 Ferricytochrome b5 + Palmitoleyl-coA in the cytosol. DELTA9-fatty-acid desaturase (EC 1.14.19.1), encoded by fat-5 [WBGene00001397].
- H2O + ascaryl (ascr5) coa → H+ + Coenzyme A + Ascaroside 5 in the cytosol. ascr-coa (ascr5) hydrolysis, no gene assigned.
- Apohemeprotein + Protoheme ⇌ Hemeprotein in the cytosol. heme protein synthesis, no gene assigned.
- S-Farnesyl protein [cytosol] + Protein C-terminal S-geranylgeranyl-L-cysteine methyl ester [cytosol] + 4 Peptide [cytosol] + Protein C-terminal S-farnesyl-L-cysteine methyl ester [cytosol] + Iron-sulfur cluster protein [mitochondria] + S-geranylgeranyl protein [cytosol] + Protein C-terminal S-farnesyl-L-cysteine [cytosol] + Ferrocytochrome C [mitochondria] + Protein C-terminal S-geranylgeranyl-L-cysteine [cytosol] + Hemeprotein [cytosol] → apo iron-sulfur cluster protein [mitochondria] + Apo cytochrome C [mitochondria] + Minor components of biomass [cytosol] + 6 Protein-cysteine [cytosol] + Apohemeprotein [cytosol]. Assembly of minor components of biomass, no gene assigned.
- Protein-cysteine + "trans,trans,cis-Geranylgeranyl diphosphate" ⇌ S-geranylgeranyl protein + Diphosphate in the cytosol. geranylgeranyltransferase (EC 2.5.1.59, 2.5.1.60), encoded by Y48E1B.3 [WBGene00013002] or (M57.2 [WBGene00019778] and ggtb-1 [WBGene00015099]).
- S-geranylgeranyl protein + H2O → Peptide + Protein C-terminal S-geranylgeranyl-L-cysteine in the cytosol. prenyl protein peptidase; Ste24 endopeptidase (acting on geranyl-geranyl moiety) (EC 3.4.24.84, 3.4.22.-), encoded by fce-1 [WBGene00001405] or fce-2 [WBGene00001406].
- S-Adenosyl-L-methionine + Protein C-terminal S-geranylgeranyl-L-cysteine → S-Adenosyl-L-homocysteine + H+ + Protein C-terminal S-geranylgeranyl-L-cysteine methyl ester in the cytosol. S-Adenosyl-L-methionine:protein-C-terminal-S-geranylgeranyl-L-cysteine O-methyltransferase (EC 2.1.1.100), encoded by icmt-1 [WBGene00017673] or M01E11.1 [WBGene00019710].
- Flavin adenine dinucleotide reduced + Electron transfer flavoprotein oxidized → Flavin adenine dinucleotide oxidized + Electron transfer flavoprotein reduced in the mitochondria. electron transfer flavoprotein, no gene assigned.
- Ubiquinone + Electron transfer flavoprotein reduced → Ubiquinol + Electron transfer flavoprotein oxidized in the mitochondria. Electron-transferring-flavoprotein:ubiquinone oxidoreductase (EC 1.5.5.1), encoded by let-721 [WBGene00002855] and etfa-1 [WBGene00009187] and etfb-1 [WBGene00017734]. KEGG R04433.
- Electron transfer flavoprotein oxidized + Palmitoyl-CoA (n-C16:0CoA) ⇌ trans-Hexadec-2-enoyl-CoA + Electron transfer flavoprotein reduced in the mitochondria. Palmitoyl-CoA:oxygen 2-oxidoreductase (EC 1.3.8.7, 1.3.8.9), encoded by acdh-7 [WBGene00020812] or acdh-8 [WBGene00019406] or acdh-10 [WBGene00020366] or acdh-12 [WBGene00017125]. KEGG R01282.
- Selenocysteine + ATP + tRNA(Sec) → Diphosphate + L-Selenocysteinyl-tRNA(Sec) + AMP in the cytosol. Selenocysteine:tRNASec ligase (AMP-forming) (EC 6.1.1.11), encoded by sars-1 [WBGene00005663].
- 2.324 H2O + 0.324 ATP + L-Selenocysteinyl-tRNA(Sec) + 2 GTP → 2 GDP + 3.324 H+ + 0.324 ADP + 2.324 Phosphate + tRNA(Sec) in the cytosol. Selenoprotein synthesis (single aminoacid), encoded by trxr-1 [WBGene00015553].